One subsystem of SRR9275180.asm1 (Gibbons-Lab/2021_microbiome_course_data), a genome-scale metabolic model of an organism or community that the file does not name: 66 reactions and 12 genes.
The model file names no subsystems; reactions are grouped by the subsystem or pathway that their identifiers have in BiGG, VMH, KEGG or MetaCyc, so a group may be only a fragment of its pathway.

1. 3 hydroxyacyl CoA dehydratase  3 hydroxyheptanoyl CoA
   H2O + Hep 2 enoyl CoA <=> 3 Hydroxyheptanoyl CoA  (cytosol)
   Genes: k141_16_73

2. 3 hydroxyacyl CoA dehydrogenase   3 oxoheptaryl CoA
   3 Hydroxyheptanoyl CoA + NAD+ => 3 oxoheptanoyl CoA + H+ + NADH  (cytosol)
   Genes: k141_16_73

3. 3 hydroxyacyl CoA dehydratase  3 hydroxynonanoyl CoA
   H2O + Nona 2 enoyl CoA <=> 3 Hydroxynonanoyl CoA  (cytosol)
   Genes: k141_16_73

4. 3 hydroxyacyl CoA dehydrogenase  3 oxononaryl CoA
   3 Hydroxynonanoyl CoA + NAD+ => 3 Oxononanoyl CoA + H+ + NADH  (cytosol)
   Genes: k141_16_73

5. 3 hydroxyacyl CoA dehydratase  3 hydroxyphenyldecanoyl CoA
   H2O + Phenyl deca 2 enoyl CoA <=> 3 Hydroxyphenyldecanoyl CoA  (cytosol)
   Genes: k141_16_73

6. 3 hydroxyacyl CoA dehydrogenase  3 oxophenydecanoyl CoA
   3 Hydroxyphenyldecanoyl CoA + NAD+ => 3 Oxophenyldecanoyl CoA + H+ + NADH  (cytosol)
   Genes: k141_16_73

7. 3 hydroxyacyl CoA dehydratase  3 hydroxyphenylnonanoyl CoA
   H2O + Phenyl nona 2 enoyl CoA <=> 3 Hydroxyphenylnonanoyl CoA  (cytosol)
   Genes: k141_16_73

8. 3 hydroxyacyl CoA dehydrogenase  3 oxophenynonanoyl CoA
   3 Hydroxyphenylnonanoyl CoA + NAD+ => 3 Oxophenylnonanoyl CoA + H+ + NADH  (cytosol)
   Genes: k141_16_73

9. 3 hydroxyacyl CoA dehydratase  3 hydroxyphenyloctanoyl CoA
   H2O + Phenyl octa 2 enoyl CoA <=> 3 Hydroxyphenyloctanoyl CoA  (cytosol)
   Genes: k141_16_73

10. 3 hydroxyacyl CoA dehydrogenase  3 oxophenyoctanoyl CoA
   3 Hydroxyphenyloctanoyl CoA + NAD+ => 3 Oxophenyloctanoyl CoA + H+ + NADH  (cytosol)
   Genes: k141_16_73

11. 3 hydroxyacyl CoA dehydratase  3 hydroxyphenylheptanoyl CoA
   H2O + Phenyl hepta 2 enoyl CoA <=> 3 Hydroxyphenylheptanoyl CoA  (cytosol)
   Genes: k141_16_73

12. 3 hydroxyacyl CoA dehydrogenase  3 oxophenyheptanoyl CoA
   3 Hydroxyphenylheptanoyl CoA + NAD+ => 3 Oxophenylheptanoyl CoA + H+ + NADH  (cytosol)
   Genes: k141_16_73

13. 3 hydroxyacyl CoA dehydratase  3 hydroxyphenylhexanoyl CoA
   H2O + Phenyl hexa 2 enoyl CoA <=> 3 Hydroxyphenylhexanoyl CoA  (cytosol)
   Genes: k141_16_73

14. 3 hydroxyacyl CoA dehydrogenase  3 oxophenyhexanoyl CoA
   3 Hydroxyphenylhexanoyl CoA + NAD+ => 3 Oxophenylhexanoyl CoA + H+ + NADH  (cytosol)
   Genes: k141_16_73

15. 3 hydroxyacyl CoA dehydratase  3 hydroxyphenylpentanoyl CoA
   H2O + Phenyl pent 2 enoyl CoA <=> 3 Hydroxyphenylpentanoyl CoA  (cytosol)
   Genes: k141_16_73

16. 3 hydroxyacyl CoA dehydrogenase  3 oxophenypentanoyl CoA
   3 Hydroxyphenylpentanoyl CoA + NAD+ => 3 Oxophenylpentanoyl CoA + H+ + NADH  (cytosol)
   Genes: k141_16_73

17. 3 hydroxyacyl CoA dehydratase  3 hydroxyphenylbutyryl CoA
   H2O + 4 Phenyl but 2 enoyl CoA <=> 3 Hydroxyphenylbutanoyl CoA  (cytosol)
   Genes: k141_16_73

18. 3 hydroxyacyl CoA dehydrogenase  3 oxophenybutyryl CoA
   3 Hydroxyphenylbutanoyl CoA + NAD+ => 3 Oxophenylbutanoyl CoA + H+ + NADH  (cytosol)
   Genes: k141_16_73

19. 3 hydroxyacyl CoA dehydratase  3 hydroxy 6 acetylthiohexanoyl CoA
   6 acetylthiohex 2 enoyl CoA + H2O <=> 3 Hydroxy 6 acetylthiohexanoyl CoA  (cytosol)
   Genes: k141_16_73

20. 3 hydroxyacyl CoA dehydrogenase  3 oxo 6acetylthiohexanoyl CoA
   3 Hydroxy 6 acetylthiohexanoyl CoA + NAD+ => 3 Oxo 6 acetylthiohexanoyl CoA + H+ + NADH  (cytosol)
   Genes: k141_16_73

21. 3 hydroxyacyl CoA dehydratase  3 hydroxy  7Z  tetradecenyl CoA
   S 3 hydroxy 7Z tetradecenyl CoA <=> H2O + Trans cis tetradeca 2 7 dienoyl CoA  (cytosol)
   Genes: k141_16_73

22. Acyl CoA dehydrogenase  cis tetradec 7 enoyl CoA
   FAD + Tetradecenoyl-CoA (n-C14:1CoA) <=> FADH2 + Trans cis tetradeca 2 7 dienoyl CoA  (cytosol)

23. 3 hydroxyacyl CoA dehydratase  3 hydroxy  5Z  dodedecenyl CoA
   S 3 hydroxy 5Z dodedecenyl CoA <=> Trans cis dodedeca 2 5 dienoyl CoA + H2O  (cytosol)
   Genes: k141_16_73

24. Acyl CoA dehydrogenase  cis dodedec 5 enoyl CoA  C121d5
   Cis dodedec 5 enoyl CoA + FAD + H+ <=> Trans cis dodedeca 2 5 dienoyl CoA + FADH2  (cytosol)

25. 3 hydroxyacyl CoA dehydratase  3 hydroxy  5Z  tetradecenyl CoA
   3-hydroxy-(5Z)-dodecenoyl-CoA <=> H2O + Trans cis tetradeca 2 5 dienoyl CoA  (cytosol)
   Genes: k141_16_73

26. 3 hydroxyacyl CoA dehydratase  3 hydroxy  5Z 8Z  tetradec dienyl CoA
   S 3 hydroxy 5Z 8Z tetradecedienyl CoA <=> H2O + Trans cis cis tetradec 2 5 8 trienoyl CoA  (cytosol)
   Genes: k141_16_73

27. 3 hydroxyacyl CoA dehydratase  3 hydroxy  6Z  dodedecenyl CoA
   S 3 hydroxy 6Z dodedecenyl CoA <=> Trans cis dodedec 2 6 dienoyl CoA + H2O  (cytosol)
   Genes: k141_16_73

28. 3 hydroxyacyl CoA dehydratase  3 hydroxy  4Z  decenyl CoA
   3 Hydroxy 4Z decenoyl CoA <=> 2 trans 4 cis decadienoyl CoA + H2O  (cytosol)
   Genes: k141_16_73

29. 2 4 dienoyl CoA reductase
   2 trans 4 cis decadienoyl CoA + H+ + NADPH => Trans-Dec-2-enoyl-CoA + NADP+  (cytosol)
   Genes: k141_69_3

30. Acyl CoA dehydrogenase  4 cis decenoyl CoA
   4 cis decenoyl CoA + FAD + 2 H+ <=> 2 trans 4 cis decadienoyl CoA + FADH2  (cytosol)

31. Linoleoyl-CoA hydrolase (18:2(9Z,12Z)), EC 3.1.2.2
   H2O + Linoleic coenzyme A => CoA + H+ + Linoleic acid (all cis C18:2) n-6  (cytosol)
   Genes: k141_56_1
   Rhea 40143, 40144; KEGG R08177; MetaNetX MNXR99136

32. Fatty acid  CoA ligase  tetradecenoate, EC 6.2.1.3
   ATP + CoA + Tetradecenoate (n-C14:1) => AMP + Diphosphate + Tetradecenoyl-CoA (n-C14:1CoA)  (cytosol)
   Genes: k141_32_9 or k141_37_61 or k141_40_20 or k141_41_12 or k141_59_1
   MetaNetX MNXR99148

33. Fatty acid  CoA ligase  hexanoate
   ATP + CoA + Hexanoate (n-C6:0) => AMP + Hexanoyl-CoA (n-C6:0CoA) + Diphosphate  (cytosol)

34. 3 hydroxyacyl CoA dehydrogenase  3 oxo  7Z  tetradecenyl CoA
   S 3 hydroxy 7Z tetradecenyl CoA + NAD+ => 3 oxo 7Z tetradecenyl CoA + H+ + NADH  (cytosol)
   Genes: k141_16_73

35. Acetyl CoA C acyltransferase  cis dodedec 5 enoyl CoA  C121d5
   3 oxo 7Z tetradecenyl CoA + CoA => Acetyl-CoA + Cis dodedec 5 enoyl CoA  (cytosol)

36. Fatty acid synthase  n C80   lumped reaction, EC 2.3.1.85
   Acetyl-CoA + 8 H+ + 3 Malonyl CoA + 6 NADPH => 3 CO2 + 4 CoA + 2 H2O + 6 NADP+ + Octanoate (n-C8:0)  (cytosol)
   Genes: k141_77_9 or (k141_73_39 and k141_77_9)
   MetaNetX MNXR99416

37. Fatty acid synthase  n C100, EC 2.3.1.85
   3 H+ + Malonyl CoA + 2 NADPH + Octanoate (n-C8:0) => CO2 + CoA + Decanoate (n-C10:0) + H2O + 2 NADP+  (cytosol)
   Genes: k141_77_9 or (k141_73_39 and k141_77_9)
   MetaNetX MNXR99382

38. Fatty acid synthase  n C120, EC 2.3.1.85
   Decanoate (n-C10:0) + 3 H+ + Malonyl CoA + 2 NADPH => CO2 + CoA + Dodecanoate (n-C12:0) + H2O + 2 NADP+  (cytosol)
   Genes: k141_77_9 or (k141_73_39 and k141_77_9)
   MetaNetX MNXR99386

39. Fatty acid synthase  n C140, EC 2.3.1.85
   Dodecanoate (n-C12:0) + 3 H+ + Malonyl CoA + 2 NADPH => CO2 + CoA + H2O + 2 NADP+ + Tetradecanoate (n-C14:0)  (cytosol)
   Genes: k141_77_9 or (k141_73_39 and k141_77_9)
   MetaNetX MNXR99390

40. Fatty acid oxidation (tetradecanoate)
   ATP + 7 CoA + 6 FAD + 6 H2O + 6 NAD+ + Tetradecanoate (n-C14:0) => 7 Acetyl-CoA + AMP + 6 FADH2 + 6 H+ + 6 NADH + Diphosphate  (cytosol)
   Genes: k141_16_73
   MetaNetX MNXR99245

41. Fatty acid synthase  n C160, EC 2.3.1.85
   3 H+ + Malonyl CoA + 2 NADPH + Tetradecanoate (n-C14:0) => CO2 + CoA + H2O + Hexadecanoate (n-C16:0) + 2 NADP+  (cytosol)
   Genes: k141_77_9 or (k141_73_39 and k141_77_9)
   MetaNetX MNXR99396

42. Fatty acid oxidation (n-C16:0)
   ATP + 8 CoA + 7 FAD + 7 H2O + Hexadecanoate (n-C16:0) + 7 NAD+ => 8 Acetyl-CoA + AMP + 7 FADH2 + 7 H+ + 7 NADH + Diphosphate  (cytosol)
   Genes: k141_16_73
   MetaNetX MNXR99257

43. Fatty acid synthase  n C180, EC 2.3.1.85
   3 H+ + Hexadecanoate (n-C16:0) + Malonyl CoA + 2 NADPH => CO2 + CoA + H2O + 2 NADP+ + Octadecanoate (n-C18:0)  (cytosol)
   Genes: k141_77_9 or (k141_73_39 and k141_77_9)
   MetaNetX MNXR99402

44. Fatty acid oxidation (octadecanoate)
   ATP + 9 CoA + 8 FAD + 8 H2O + 8 NAD+ + Octadecanoate (n-C18:0) => 9 Acetyl-CoA + AMP + 8 FADH2 + 8 H+ + 8 NADH + Diphosphate  (cytosol)
   Genes: k141_16_73
   MetaNetX MNXR99259

45. Fatty acid synthase  n C181
   4 H+ + Hexadecanoate (n-C16:0) + Malonyl CoA + 3 NADPH + O2 => CO2 + CoA + 3 H2O + 3 NADP+ + Octadecenoate (n-C18:1)  (cytosol)
   Genes: k141_73_39 and k141_77_9
   MetaNetX MNXR99406

46. FAO10
   ATP + 9 CoA + 7 FAD + 8 H2O + 8 NAD+ + Octadecenoate (n-C18:1) => 9 Acetyl-CoA + AMP + 7 FADH2 + 8 H+ + 8 NADH + Diphosphate  (cytosol)
   Genes: k141_16_73
   MetaNetX MNXR99246

47. Fatty acid synthase  n C161
   4 H+ + Malonyl CoA + 3 NADPH + O2 + Tetradecanoate (n-C14:0) => CO2 + CoA + 3 H2O + Hexadecenoate (n-C16:1) + 3 NADP+  (cytosol)
   Genes: k141_73_39 and k141_77_9
   MetaNetX MNXR99400

48. FAO11
   ATP + 8 CoA + 6 FAD + 7 H2O + Hexadecenoate (n-C16:1) + 7 NAD+ => 8 Acetyl-CoA + AMP + 6 FADH2 + 7 H+ + 7 NADH + Diphosphate  (cytosol)
   Genes: k141_16_73
   MetaNetX MNXR99247

49. Long-Chain-Fatty-Acid Coenzyme A Ligase
   ATP + CoA + Dodecanoate (n-C12:0) => AMP + Dodecanoyl-CoA (n-C12:0CoA) + Diphosphate  (cytosol)
   Genes: k141_32_9 or k141_37_61 or k141_40_20 or k141_41_12 or k141_59_1

50. 3 hydroxyacyl CoA dehydrogenase  3 oxo  5Z  dodedecenyl CoA
   S 3 hydroxy 5Z dodedecenyl CoA + NAD+ => 3 oxo 5Z dodedecenyl CoA + H+ + NADH  (cytosol)
   Genes: k141_16_73

51. Acetyl CoA C acyltransferase  cis dec 3 enoyl CoA  C101d3
   3 oxo 5Z dodedecenyl CoA + CoA => Acetyl-CoA + 1-decanoyl-CoA  (cytosol)

52. Decenyl coa cis trans isomerization  cis dec 3 enoyl CoA
   1-decanoyl-CoA => Trans-Dec-2-enoyl-CoA + H+  (cytosol)
   Genes: k141_16_73

53. 3 hydroxyacyl CoA dehydrogenase  3 oxo  5Z  tetradecenyl CoA
   3-hydroxy-(5Z)-dodecenoyl-CoA + NAD+ => 3 oxo 5Z tetradecenyl CoA + H+ + NADH  (cytosol)
   Genes: k141_16_73

54. 3 hydroxyacyl CoA dehydrogenase  3 oxo  5Z 8Z  tetradec dienyl CoA
   S 3 hydroxy 5Z 8Z tetradecedienyl CoA + NAD+ => 3 oxo 5Z 8Z tetradec dienyl CoA + H+ + NADH  (cytosol)
   Genes: k141_16_73

55. Acetyl CoA C acyltransferase  cis cis dodedec 3 6 dienoyl CoA
   3 oxo 5Z 8Z tetradec dienyl CoA + CoA => Acetyl-CoA + Cis cis dodedec 3 6 dienoyl CoA  (cytosol)

56. Cis trans isomerization  cis trans isomerization  3Z 6Z dodec dienoyl CoA
   Cis cis dodedec 3 6 dienoyl CoA => Trans cis dodedec 2 6 dienoyl CoA  (cytosol)
   Genes: k141_16_73

57. 3 hydroxyacyl CoA dehydrogenase  3 oxo  6Z  dodedecenyl CoA
   S 3 hydroxy 6Z dodedecenyl CoA + NAD+ => 3 oxo 6Z dodedecenyl CoA + H+ + NADH  (cytosol)
   Genes: k141_16_73

58. Acetyl CoA C acyltransferase  4 cis decenoyl CoA
   3 oxo 6Z dodedecenyl CoA + CoA => Acetyl-CoA + 4 cis decenoyl CoA  (cytosol)

59. 3 hydroxyacyl CoA dehydrogenase  3 oxo  4Z  decenyl CoA
   3 Hydroxy 4Z decenoyl CoA + NAD+ => 3 oxo 4Z decenoyl CoA + H+ + NADH  (cytosol)
   Genes: k141_16_73

60. Palmitoyl Coenzyme A Hydrolase
   H2O + Vaccenyl coenzyme A => CoA + H+ + Vaccenic acid  (cytosol)
   Genes: k141_56_1

61. Malonyl-CoA Decarboxylase cytoplasmic, EC 4.1.1.9
   H+ + Malonyl CoA => Acetyl-CoA + CO2  (cytosol)
   Genes: k141_77_7 and k141_77_8
   Rhea 18781, 18782; KEGG R00233; MetaNetX MNXR101412

62. PLCD
   H2O + Phosphatidyl 1D myo inositol => 1,2-Diacyl-sn-glycerol (dihexadecanoyl, n-C16:0) + H+ + 1D-myo-Inositol 1-phosphate  (cytosol)
   MetaNetX MNXR102900

63. Fatty acid CoA thioesterase  pentanoate
   H2O + Pentanoyl-CoA => CoA + H+ + Pentanoate  (cytosol)
   Genes: k141_56_1

64. Fatty acid  CoA ligase  pentanoate
   ATP + CoA + Pentanoate => AMP + Diphosphate + Pentanoyl-CoA  (cytosol)

65. Fatty acid CoA thioesterase  heptanoate
   H2O + Heptanoyl-COA => CoA + H+ + Heptanoate  (cytosol)
   Genes: k141_56_1

66. Acyl-CoA synthetase (7:0)
   ATP + CoA + Heptanoate => AMP + Heptanoyl-COA + Diphosphate  (cytosol)
   Genes: k141_40_20 or k141_59_1

Subsystem: Fatty Acid Metabolism